A KEGG organism pathway
Organism: Xylella fastidiosa subsp. sandyi Ann-1 (Prokaryotes > Bacteria > other Gammaproteobacteria > Xylella)
Derived from the reference map by orthology, which does not show that the pathway is active here.

## Genes
* D934_00005: membrane protein [K12340]
* D934_11175: hemolysin [K11003]
* D934_11170: peptidase C39 [K11004]
* D934_10430: general secretion pathway protein D [K02453]
* D934_10485: general secretion pathway protein F [K02455]
* D934_10470: general secretion pathway protein G [K02456]
* D934_10465: general secretion pathway protein H [K02457]
* D934_10460: general secretion pathway protein I [K02458]
* D934_10455: general secretion pathway protein J [K02459]
* D934_10450: general secretion pathway protein K [K02460]
* D934_10445: general secretion pathway protein L [K02461]
* D934_10440: general secretion pathway protein M [K02462]
* D934_10490: general secretion pathway protein E [K02454; EC 7.4.2.8]
* secD (D934_01910): preprotein translocase subunit SecD [K03072]
* D934_01915: preprotein translocase subunit SecF [K03074]
* D934_00220: preprotein translocase subunit SecE [K03073]
* D934_02290: preprotein translocase subunit SecG [K03075]
* secY (D934_03415): preprotein translocase subunit SecY [K03076]
* D934_01905: preprotein translocase subunit YajC [K03210]
* D934_00900: insertase [K03217]
* secA (D934_13130): preprotein translocase subunit SecA [K03070; EC 7.4.2.8]
* D934_09505: cell division protein FtsY [K03110]
* D934_07305: preprotein translocase subunit SecB [K03071]
* D934_01225: signal recognition particle [K03106; EC 3.6.5.4]
* tatA (D934_12020): preprotein translocase subunit TatA [K03116]
* D934_12030: preprotein translocase subunit TatC [K03118]
* D934_13890: hypothetical protein [K03198]
* D934_13900: hypothetical protein [K03200]
* D934_13915: conjugal transfer protein TrbG [K03204]
* D934_13905: conjugal transfer protein TrbL [K03201]
* D934_13910: hypothetical protein [K03203]
* D934_13920: conjugal transfer protein TrbI [K03195]
* D934_13895: transporter [K03199; EC 7.4.2.8]
* D934_13925: secretion system protein E [K03196; EC 7.4.2.8]

This pathway is Bacterial secretion system - Xylella fastidiosa subsp. sandyi Ann-1.
KEGG pathway xfs03070
Class: Environmental Information Processing > Membrane transport

Gram-negative bacteria secrete a wide range of proteins whose functions include biogenesis of organelles, such as pilli and flagella, nutrient acquisition, virulence, and efflux of drugs and other toxins. Six distinct secretion systems have been shown to mediate protein export through the inner and outer membranes of Gram-negative bacteria. These pathways are highly conserved throughout the Gram-negative bacterial species. In Gram-positive bacteria, secreted proteins are commonly translocated across the single membrane by the Sec pathway or the two-arginine (Tat) pathway.
